One subsystem of Genome-scale model of Yarrowia lipolytica W29 (yhong075-sketch/iyali26_gem), a genome-scale metabolic model of Yarrowia lipolytica: 4 reactions.

1. phosphatidate transport, ER membrane-mitochondrial membrane
   phosphatidate [endosomal membrane] <-> phosphatidate [mitochondrial membrane]

2. phosphatidyl-L-serine transport, ER membrane-mitochondrial membrane
   phosphatidyl-L-serine [endosomal membrane] <-> phosphatidyl-L-serine [mitochondrial membrane]

3. phosphatidylethanolamine transport, mitochondrial membrane-ER membrane
   phosphatidylethanolamine [mitochondrial membrane] <-> phosphatidylethanolamine [endosomal membrane]

4. phosphatidylcholine transport, ER membrane-mitochondrial membrane
   phosphatidylcholine [endosomal membrane] <-> phosphatidylcholine [mitochondrial membrane]
   MetaNetX MNXR156961

Subsystem: Transport, ER membrane to mitochondrial membrane